A KEGG organism pathway
Organism: Shewanella sp. W3-18-1 (Prokaryotes > Bacteria > other Gammaproteobacteria > Shewanella)
Derived from the reference map by orthology, which does not show that the pathway is active here.

[Reactions]
* UDP-glucose <=> UDP-glucuronate. UDP-glucose + H2O + 2 NAD+ <=> UDP-glucuronate + 2 NADH + 2 H+ (R00286, EC 1.1.1.22). Catalysed by UDPglucose 6-dehydrogenase: Sputw3181_0063.
* D-Glucose 1-phosphate => UDP-glucose. UTP + D-Glucose 1-phosphate <=> Diphosphate + UDP-glucose (R00289, EC 2.7.7.9). Catalysed by UTP--glucose-1-phosphate uridylyltransferase: Sputw3181_2716.
* D-Xylose => D-Xylonolactone. D-Xylose + NAD+ <=> D-Xylonolactone + NADH + H+ (R01429, EC 1.1.1.175). Catalysed by D-xylose 1-dehydrogenase: Sputw3181_1951.
* D-Ribulose 5-phosphate <=> D-Xylulose 5-phosphate (R01529, EC 5.1.3.1). Catalysed by ribulose-phosphate 3-epimerase: Sputw3181_3842.
* D-Ribulose <=> D-Ribulose 5-phosphate. ATP + D-Ribulose <=> ADP + D-Ribulose 5-phosphate (R01526, EC 2.7.1.16). Catalysed by L-ribulokinase: Sputw3181_1944.
* L-Arabinose <=> L-Ribulose (R01761, EC 5.3.1.4). Catalysed by L-arabinose isomerase: Sputw3181_1946.
* L-Ribulose <=> L-Ribulose 5-phosphate. ATP + L-Ribulose <=> ADP + L-Ribulose 5-phosphate (R02439, EC 2.7.1.16). Catalysed by L-ribulokinase: Sputw3181_1944.
* L-Ribulose 5-phosphate <=> D-Xylulose 5-phosphate (R05850, EC 5.1.3.4). Catalysed by L-ribulose-5-phosphate 4-epimerase: Sputw3181_1945.

Name of this pathway: Pentose and glucuronate interconversions - Shewanella sp. W3-18-1
KEGG pathway shw00040
Class: Metabolism > Carbohydrate metabolism
